One subsystem of KBase model GCF_000023445.1, a genome-scale metabolic model of Maridesulfovibrio salexigens DSM 2638: 3 reactions and 1 gene.
The model file names no subsystems; reactions are grouped by the subsystem or pathway that their identifiers have in BiGG, VMH, KEGG or MetaCyc, so a group may be only a fragment of its pathway.

- Maltose + Amylotriose ⇌ D-Glucose + Maltotetraose in the cytosol. Amylomaltase (maltotriose) (EC 2.4.1.25, 2.4.1.8, 3.2.1.20), encoded by DESAL_RS05400.
- Maltose + Maltotetraose ⇌ D-Glucose + Maltopentaose in the cytosol. Amylomaltase (maltotetraose) (EC 2.4.1.25, 2.4.1.8, 3.2.1.20), encoded by DESAL_RS05400.
- Maltose + Maltopentaose ⇌ D-Glucose + Maltohexaose in the cytosol. Amylomaltase (maltopentaose) (EC 2.4.1.25, 2.4.1.8, 3.2.1.20), encoded by DESAL_RS05400.

Subsystem: Starch and sucrose metabolism